Terpenoid backbone biosynthesis in an organism or community that the file does not name
Subsystem of Tepidimicrobiaceae_MAG_06__testmultiplegenomes_RAST_fbamodel_SEED_model (TheMEMOLab/SalmonMicrobialGenomeAtlas_SMGA), a genome-scale metabolic model of an organism or community that the file does not name. It holds 10 reactions and 5 genes.
The model file names no subsystems; reactions are grouped by the subsystem or pathway that their identifiers have in BiGG, VMH, KEGG or MetaCyc, so a group may be only a fragment of its pathway.

- H+ + NADPH + 1-Hydroxy-2-methyl-2-butenyl 4-diphosphate -> DMAPP + NADP + H2O in the cytosol_0. dimethyallyl diphosphate:NADP+ oxidoreductase (EC 1.17.1.2), encoded by unknown gene.
- Isopentenyldiphosphate + DMAPP -> PPi + H+ + Geranyldiphosphate in the cytosol_0. Dimethylallyl-diphosphate:isopentenyl-diphosphate (EC 2.5.1.1), encoded by unknown gene.
- Isopentenyldiphosphate + Geranyldiphosphate -> PPi + H+ + Farnesyldiphosphate in the cytosol_0. Geranyl-diphosphate:isopentenyl-diphosphate geranyltrans-transferase (EC 2.5.1.10), encoded by Tepidimicrobiaceae_MAG_06__testmultiplegenomes.RAST.CDS.1457.
- 4 Isopentenyldiphosphate + Farnesyldiphosphate -> 4 PPi + 4 H+ + all-trans-Heptaprenyl diphosphate in the cytosol_0. (2E,6E)-farnesyl-diphosphate:isopentenyl-diphosphate farnesyltranstransferase (adding 4 isopentenyl units) (EC 2.5.1.30), encoded by Tepidimicrobiaceae_MAG_06__testmultiplegenomes.RAST.CDS.291.
- H+ + 1-deoxy-D-xylulose5-phosphate + NADPH -> NADP + 2-C-methyl-D-erythritol4-phosphate in the cytosol_0. 1-Deoxy-D-xylulose-5-phosphate isomeroreductase (EC 1.1.1.267), encoded by unknown gene.
- CTP + 2-C-methyl-D-erythritol4-phosphate -> PPi + 4--cytidine5-diphospho-2-C-methyl-D-erythritol in the cytosol_0. CTP: 2-C-Methyl-D-erythritol 4-phosphate cytidylyltransferase (EC 2.7.7.60), encoded by Tepidimicrobiaceae_MAG_06__testmultiplegenomes.RAST.CDS.1920.
- ATP + 4--cytidine5-diphospho-2-C-methyl-D-erythritol -> ADP + H+ + 2-phospho-4--cytidine5-diphospho-2-C-methyl-D-erythritol in the cytosol_0. ATP 4 Cytidine 5 diphospho 2 C methyl D erythritol 2 phosphotransferase (EC 2.7.1.148), encoded by Tepidimicrobiaceae_MAG_06__testmultiplegenomes.RAST.CDS.553.
- 2-phospho-4--cytidine5-diphospho-2-C-methyl-D-erythritol <-> CMP + 2-C-methyl-D-erythritol2-4-cyclodiphosphate in the cytosol_0. 2 Phospho 4 cytidine 5 diphospho 2 C methyl D erythritol CMP lyase cyclizing (EC 4.6.1.12), encoded by Tepidimicrobiaceae_MAG_06__testmultiplegenomes.RAST.CDS.1919.
- NADH + H+ + 1-Hydroxy-2-methyl-2-butenyl 4-diphosphate -> NAD + H2O + Isopentenyldiphosphate in the cytosol_0. isopentenyl diphosphate NAD plus oxidoreductase (EC 1.17.1.2), encoded by unknown gene.
- 7 Isopentenyldiphosphate + trans,trans,cis-Geranylgeranyl diphosphate -> 7 H+ + Bactoprenyl diphosphate + 7 PPi in the cytosol_0. 2E 6E farnesyl diphosphate isopentenyl diphosphate cistransferase adding 8 isopentenyl units (EC 2.5.1.31), encoded by unknown gene.

Genes: Tepidimicrobiaceae_MAG_06__testmultiplegenomes.RAST.CDS.1919, Tepidimicrobiaceae_MAG_06__testmultiplegenomes.RAST.CDS.553, Tepidimicrobiaceae_MAG_06__testmultiplegenomes.RAST.CDS.1920, Tepidimicrobiaceae_MAG_06__testmultiplegenomes.RAST.CDS.1457, Tepidimicrobiaceae_MAG_06__testmultiplegenomes.RAST.CDS.291